One subsystem of Generated by homology with MetaCyc database (JunGeng/Microbiota-D3), a genome-scale metabolic model of Coprococcus comes ATCC 27758: 5 reactions and 4 genes.

1. enolase;phosphoglycerate enolase;phosphopyruvate hydratase, EC 4.2.1.11
   2-phospho-D-glycerate <-> phosphoenolpyruvate + H2O  (system)
   Genes: WP_008371479.1

2. pyruvate kinase, EC 2.7.1.40
   ADP + phosphoenolpyruvate + H+ -> ATP + pyruvate  (system)
   Genes: pyk [WP_008372256.1]

3. ribulose-phosphate 3-epimerase;ribulose phosphate 3-epimerase;pentose-5-phosphate 3-epimerase, EC 5.1.3.1
   D-ribulose 5-phosphate <-> D-xylulose 5-phosphate  (system)
   Genes: rpe [WP_008372145.1]

4. transketolase;D-fructose 6-phosphate:D-glyceraldehyde-3-phosphate glycolaldehydetransferase, EC 2.2.1.1
   D-erythrose 4-phosphate + D-xylulose 5-phosphate <-> beta-D-fructofuranose 6-phosphate + D-glyceraldehyde 3-phosphate  (system)
   Genes: NQ556_RS15530 [WP_008370961.1]

5. transketolase;sedoheptulose-7-phosphate:D-glyceraldehyde-3-phosphate glycoaldehyde transferase, EC 2.2.1.1
   Sedoheptulose7-phosphate + D-glyceraldehyde 3-phosphate <-> ribose-5-phosphate + D-xylulose 5-phosphate  (system)
   Genes: NQ556_RS15530 [WP_008370961.1]

Genes: NQ556_RS15530, WP_008371479.1, rpe, pyk

Subsystem: Rubisco shunt